Exchange and demand reactions in Turicimonas muris
Subsystem of YL45 (AGStecher/OMM12-Resource), a genome-scale metabolic model of Turicimonas muris. It holds 153 reactions.

Boundary reactions, extracellular space, both ways: Phosphate; L-Glutamate; D-Glucose; Mn2+; Zn2+; L-Lysine; L-Aspartate; Sulfate; L-Arginine; L-Glutamine; Galactose; Putrescine; L-Histidine; L-Proline; Co2+; L-Valine; L-Threonine; Spermidine; Thiamin; fe3; H+; Uracil; Na+; Citrate; L-Alanine; L-Methionine; L-Cysteine; NH3; Pyruvate; Acetate; L-Asparagine; Ca2+; Cd2+; Cu2+; Fe2+; D-Fructose; K+; L-Lactate; Succinate; Cl-; Palmitate; ocdca; Pb; TRHL; L-Serine; D-Mannose; Stachyose; H2O; Urea; L-Glycine; L-Phenylalanine; L-Tryptophan; L-Tyrosine; Mg; Inosine; Formate; Riboflavin; Pyridoxal; Folate; Niacin; PAN.

Boundary reactions, extracellular space, leaves the system: Ornithine; D-Ribose; Xylose; Maltose; Nitrate; L-Arabinose; Ni2+; Cytidine; Guanosine; L-Malate; 2-Oxoglutarate; Fumarate; GABA; GLCN; LACT; Amylotriose; Melibiose; Molybdate; Nitrite; Puromycin; L-Rhamnose; Xanthosine; L-Fucose; Deoxyguanosine; D-Lactate; Decanoate; ddca; Myristic acid; tetradecenoate; hexadecenoate; octadecenoate; Hexanoate; octanoate; D-Galactonate; Hg2+; Maltotetraose; D-Arabinose; CoA; Maltoheptaose; Maltodextrin; Benzoate; Taurine; Itaconate; Agmatine; Cytochrome c3+; Ubiquinol-8; Cytochrome c2+; Ubiquinone-8; mql7; Menaquinone 7; methymenaquinol 7; methylmenaquinone 7; D-Mannitol; Deoxycholate; beta-Lactose; Lacto-N-biose; Cellulose; Cellotetraose; CO2; O2; 5-Methylthio-D-ribose; Propionate; (R)-1,2-Propanediol; 1,2-Propanediol; Acetaldehyde; HCN; DMSO; Methyl sulfide; Ethanol; Formaldehyde; D-Glyceraldehyde; H2O2; H2S; H2; indol; Nitrous oxide; NO; Propanal; (CH3)3NO; MTTL; Methane; CO; Methanol; N2; hn; n-Butanol; Acetone; 1,3-Propanediol; 5'-Deoxyadenosine; S-Adenosyl-L-methionine.

Boundary reactions, cytosol, leaves the system: p-Cresol; Biomass.